Generated from BioCyc Pathway/Genome Database (AgileBioFoundry/synelcyc), a genome-scale metabolic model of an organism or community that the file does not name: subsystems with one or two reactions (part 1 of 2)

pyrimidine deoxyribonucleotide phosphorylation
- ATP + dCMP → ADP + dCDP in the CCO-CYTOSOL. ATP:CMP phosphotransferase (EC 2.7.4.13, 2.7.4.14, 2.7.4.25), encoded by SYNPCC7942_1151.

myo-inositol biosynthesis
- D-glucopyranose 6-phosphate → 1D-myo-inositol 3-monophosphate in the CCO-CYTOSOL. 1D-myo-inositol-3-phosphate lyase (isomerizing) (EC 5.5.1.4), no gene assigned.
- 1D-myo-inositol 3-monophosphate + H2O → myo-inositol + phosphate in the CCO-CYTOSOL. 1D-myo-Inositol 3-phosphate phosphahydrolase (EC 3.1.3.25), encoded by SYNPCC7942_2582.

PWY-7761, PYRIDNUCSAL-PWY, PYRIDNUCSYN-PWY
- H+ + ATP + beta-nicotinate D-ribonucleotide → diphosphate + nicotinate adenine dinucleotide in the CCO-CYTOSOL. ATP:nicotinamide-nucleotide adenylyltransferase (EC 2.7.7.18), encoded by SYNPCC7942_0106.
- ATP + nicotinate adenine dinucleotide + L-glutamine + H2O → H+ + L-glutamate + AMP + diphosphate + NAD+ in the CCO-CYTOSOL. Deamido-NAD+:L-glutamine amido-ligase (AMP-forming) (EC 6.3.5.1), encoded by SYNPCC7942_0105.

PWY-4984, CITRULLINE-DEG-PWY, ARGSYNBSUB-PWY
- L-ornithine + carbamoyl phosphate ⇌ H+ + L-citrulline + phosphate in the CCO-CYTOSOL. Carbamoyl-phosphate:L-ornithine carbamoyltransferase (EC 2.1.3.3), encoded by SYNPCC7942_2514.

gluconeogenesis I
- oxaloacetate + ATP → CO2 + phosphoenolpyruvate + ADP in the CCO-CYTOSOL. ATP:oxaloacetate carboxy-lyase (transphosphorylating) (EC 4.1.1.49), no gene assigned.
- NADP+ + (S)-malate → NADPH + CO2 + pyruvate in the CCO-CYTOSOL. (S)-Malate:NADP+ oxidoreductase(oxaloacetate-decarboxylating) (EC 1.1.1.40), encoded by SYNPCC7942_1297.

PWY-5723, CALVIN-PWY, PHOTOALL-PWY
- D-ribulose 5-phosphate + ATP → H+ + D-ribulose-1,5-bisphosphate + ADP in the CCO-CYTOSOL. ATP:D-ribulose-5-phosphate 1-phosphotransferase (EC 2.7.1.19), encoded by SYNPCC7942_0977.
- D-ribulose-1,5-bisphosphate + CO2 + H2O → 2 3-phospho-D-glycerate + 2 H+ in the CCO-CYTOSOL. D-Ribulose 1,5-bisphosphate carboxy-lyase (dimerizing) (EC 4.1.1.39), encoded by SYNPCC7942_1427 and SYNPCC7942_1426.

PRPP biosynthesis
- D-ribose 5-phosphate + ATP → H+ + 5-phospho-alpha-D-ribose 1-diphosphate + AMP in the CCO-CYTOSOL. ATP:D-ribose-5-phosphate pyrophosphotransferase (EC 2.7.6.1), encoded by SYNPCC7942_2113.

ASPARTATESYN-PWY, THRESYN-PWY, PWY-3001, PWY-5347, ASPARTATE-DEG1-PWY
- L-aspartate + 2-oxoglutarate ⇌ L-glutamate + oxaloacetate in the CCO-CYTOSOL. L-Aspartate:2-oxoglutarate aminotransferase (EC 2.6.1.1), encoded by SYNPCC7942_2545.

PWY-5509, P381-PWY
- adenosylcobinamide-GDP + alpha-ribazole 5'-phosphate → adenosylcobalamin 5'-phosphate + GMP + H+ in the CCO-CYTOSOL. CobS (EC 2.7.8.26), encoded by SYNPCC7942_0454.
- adenosylcobalamin 5'-phosphate + H2O → adenosylcobalamin + phosphate in the CCO-CYTOSOL. CobC (EC 3.1.3.73), encoded by SYNPCC7942_2078.

SO4ASSIM-PWY, SULFATE-CYS-PWY
- 3'-phosphoadenylyl-sulfate + a reduced thioredoxin → adenosine 3',5'-bisphosphate + sulfite + an oxidized thioredoxin + 2 H+ in the CCO-CYTOSOL. 1.8.4.8-RXN, encoded by SYNPCC7942_2506.
- 5 H+ + sulfite + 3 NADPH → 3 H2O + 3 NADP+ + hydrogen sulfide in the CCO-CYTOSOL. hydrogen-sulfide:NADP+ oxidoreductase (EC 1.8.1.2), encoded by SYNPCC7942_0019.

UDP-N-acetyl-alpha-D-mannosaminouronate biosynthesis
- UDP-N-acetyl-alpha-D-glucosamine → UDP-N-acetyl-alpha-D-mannosamine in the CCO-CYTOSOL. UDP-N-acetyl-D-glucosamine 2-epimerase (EC 5.1.3.14), encoded by SYNPCC7942_0552.
- UDP-N-acetyl-alpha-D-mannosamine + 2 NAD+ + H2O → UDP-N-acetyl-alpha-D-mannosaminuronate + 2 NADH + 3 H+ in the CCO-CYTOSOL. UDPMANNACADEHYDROG-RXN (EC 1.1.1.336), encoded by SYNPCC7942_0973.

GLUCONEO-PWY, SUCSYN-PWY, GLYCOLYSIS, GLYCOLYSIS-E-D, PWY-5484, CALVIN-PWY, PHOTOALL-PWY
- fructose 1,6-bisphosphate + H2O → beta-D-fructofuranose 6-phosphate + phosphate in the CCO-CYTOSOL. D-fructose 1,6-diphosphatase (EC 3.1.3.11), encoded by (SYNPCC7942_0505) or (SYNPCC7942_2335).

GLUCONEO-PWY, ANAGLYCOLYSIS-PWY, SUCSYN-PWY, GLYCOLYSIS, GLYCOLYSIS-E-D, PWY-5484
- D-glyceraldehyde 3-phosphate + phosphate + NAD+ ⇌ H+ + 1,3-bisphospho-D-glycerate + NADH in the CCO-CYTOSOL. D-Glyceraldehyde-3-phosphate:NAD+ oxidoreductase(phosphorylating) (EC 1.2.1.12), encoded by (SYNPCC7942_0245) or (SYNPCC7942_1939).

PWY-7709, PWY-5123, PWY-5122
- dimethylallyl diphosphate + isopentenyl diphosphate → diphosphate + geranyl diphosphate in the CCO-CYTOSOL. Dimethylallyl-diphosphate:isopentenyl-diphosphate (EC 2.5.1.1), encoded by SYNPCC7942_0776.

HOMOSER-THRESYN-PWY, PWY-3001, THRESYN-PWY
- L-homoserine + ATP → H+ + O-phospho-L-homoserine + ADP in the CCO-CYTOSOL. ATP:L-homoserine O-phosphotransferase (EC 2.7.1.39), encoded by SYNPCC7942_1440.
- O-phospho-L-homoserine + H2O → phosphate + L-threonine in the CCO-CYTOSOL. O-Phospho-L-homoserine phospho-lyase (adding water) (EC 4.2.3.1), encoded by (SYNPCC7942_2612) or (SYNPCC7942_1782).

PWY-7686, GLUCONEO-PWY
- NAD+ + (S)-malate → NADH + CO2 + pyruvate in the CCO-CYTOSOL. 1.1.1.39-RXN (EC 1.1.1.38), encoded by SYNPCC7942_1297.

GLUCONEO-PWY, P105-PWY
- (S)-malate + NAD+ → H+ + oxaloacetate + NADH in the CCO-CYTOSOL. (S)-malate:NAD+ oxidoreductase (EC 1.1.1.37), no gene assigned.

methylglyoxal degradation III
- acetol + NADH + H+ → (S)-propane-1,2-diol + NAD+ in the CCO-CYTOSOL. RXN-8632, encoded by SYNPCC7942_2285.
- acetol + NADP+ ⇌ H+ + methylglyoxal + NADPH in the CCO-CYTOSOL. aldose reductase (methylglyoxal) (EC 1.1.1.-), encoded by SYNPCC7942_0026.

NAD salvage pathway II (PNC IV cycle)
- beta-nicotinamide D-ribonucleotide + H2O → ammonium + beta-nicotinate D-ribonucleotide in the CCO-CYTOSOL. Nicotinamide-D-ribonucleotide amidohydrolase (EC 3.5.1.42), encoded by SYNPCC7942_0280.

PWY-5097, HOMOSERSYN-PWY, MET-SAM-PWY, PWY-5347, PWY-3001, THRESYN-PWY
- L-aspartate + ATP → L-aspartyl-4-phosphate + ADP in the CCO-CYTOSOL. ATP:L-aspartate 4-phosphotransferase (EC 2.7.2.4), encoded by SYNPCC7942_1001.
- H+ + NADPH + L-aspartyl-4-phosphate → NADP+ + phosphate + L-aspartate-semialdehyde in the CCO-CYTOSOL. L-Aspartate-4-semialdehyde:NADP+ oxidoreductase (phosphorylating) (EC 1.2.1.11), encoded by SYNPCC7942_1848.

superpathway of pyrimidine deoxyribonucleotides de novo biosynthesis (E. coli)
- H+ + H2O + dCTP → ammonium + dUTP in the CCO-CYTOSOL. dCTP aminohydrolase (EC 3.5.4.13), encoded by (SYNPCC7942_1856) or (SYNPCC7942_0717) or (SYNPCC7942_1900).

PWY-6614, PWY-6612, FOLSYN-PWY
- 4-aminobenzoate + 6-hydroxymethyl-7,8-dihydropterin diphosphate → 7,8-dihydropteroate + diphosphate in the CCO-CYTOSOL. 2-Amino-4-hydroxy-6-hydroxymethyl-7,8-dihydropteridine- (EC 2.5.1.15), encoded by SYNPCC7942_2303.
- L-glutamate + 7,8-dihydropteroate + ATP → H+ + 7,8-dihydrofolate monoglutamate + phosphate + ADP in the CCO-CYTOSOL. 7,8-dihydropteroate:L-glutamate ligase (ADP-forming) (EC 6.3.2.12), encoded by SYNPCC7942_0944.

GLUCONEO-PWY, ANAGLYCOLYSIS-PWY, GLYCOLYSIS, GLYCOLYSIS-E-D, PWY-5484, CALVIN-PWY, PHOTOALL-PWY
- D-glyceraldehyde 3-phosphate ⇌ glycerone phosphate in the CCO-CYTOSOL. D-Glyceraldehyde-3-phosphate ketol-isomerase (EC 5.3.1.1), encoded by SYNPCC7942_1261.

1CMET2-PWY, PWY-181, PWY-2201
- glycine + a tetrahydrofolate + NAD+ → a 5,10-methylenetetrahydrofolate + ammonium + CO2 + NADH in the CCO-CYTOSOL. glycine synthase, encoded by SYNPCC7942_2047 and SYNPCC7942_2308 and SYNPCC7942_2046.

PWY-6964, PWY490-3, GLNSYN-PWY
- ammonium + L-glutamate + ATP → H+ + L-glutamine + ADP + phosphate in the CCO-CYTOSOL. L-Glutamate:ammonia ligase (ADP-forming) (EC 6.3.1.2), encoded by (SYNPCC7942_2296) or (SYNPCC7942_0169) or (SYNPCC7942_2156).

UDPNAGSYN-PWY, OANTIGEN-PWY
- beta-D-fructofuranose 6-phosphate + L-glutamine ⇌ alpha-D-glucosamine 6-phosphate + L-glutamate in the CCO-CYTOSOL. L-GLN-FRUCT-6-P-AMINOTRANS-RXN-FRUCTOSE-6P/GLN//CPD-13469/GLT.31. (EC 2.6.1.16), encoded by (SYNPCC7942_1103) or (SYNPCC7942_0534).

glycerol degradation V
- NAD+ + glycerol → H+ + dihydroxyacetone + NADH in the CCO-CYTOSOL. Glycerol:NAD+ oxidoreductase (EC 1.1.1.6), encoded by SYNPCC7942_2285.
- dihydroxyacetone + phosphoenolpyruvate → glycerone phosphate + pyruvate in the CCO-CYTOSOL. 2.7.1.121-RXN, no gene assigned.

zeaxanthin biosynthesis
- all-trans-beta-carotene + oxygen + NADH + H+ → beta-cryptoxanthin + H2O + NAD+ in the CCO-CYTOSOL. rxn07389, encoded by SYNPCC7942_2439.
- beta-cryptoxanthin + oxygen + NADH + H+ → zeaxanthin + H2O + NAD+ in the CCO-CYTOSOL. rxn07390, encoded by SYNPCC7942_2439.

oxalate degradation V
- oxalate + H+ → formate + CO2 in the CCO-CYTOSOL. Oxalate carboxy-lyase (EC 4.1.1.2), encoded by SYNPCC7942_2388.

PWY-5659, GLUCONEO-PWY, ANAGLYCOLYSIS-PWY, SUCSYN-PWY, UDPNAGSYN-PWY, OANTIGEN-PWY, GLYCOLYSIS, GLYCOLYSIS-E-D
- D-glucopyranose 6-phosphate ⇌ beta-D-fructofuranose 6-phosphate in the CCO-CYTOSOL. beta-D-Glucose 6-phosphate ketol-isomerase (EC 5.3.1.9), encoded by SYNPCC7942_2029.

PWY-5344, HSERMETANA-PWY
- L-homoserine + acetyl-CoA → O-acetyl-L-homoserine + CoA in the CCO-CYTOSOL. Acetyl-CoA:L-homoserine O-acetyltransferase (EC 2.3.1.31), encoded by SYNPCC7942_1714.
- O-acetyl-L-homoserine + hydrogen sulfide → H+ + L-homocysteine + acetate in the CCO-CYTOSOL. O-Acetyl-L-homoserine acetate-lyase (adding methanethiol) (EC 2.5.1.49), encoded by SYNPCC7942_0370.

superoxide radicals degradation
- 2 hydrogen peroxide → 2 H2O + oxygen in the CCO-CYTOSOL. hydrogen-peroxide:hydrogen-peroxide oxidoreductase (EC 1.11.1.6, 1.11.1.21), encoded by (SYNPCC7942_B2620) or (SYNPCC7942_1656).
- 2 superoxide + 2 H+ → hydrogen peroxide + oxygen in the CCO-CYTOSOL. Superoxide:superoxide oxidoreductase (EC 1.15.1.1), encoded by SYNPCC7942_0801.

spermidine biosynthesis I
- putrescine + S-adenosyl 3-(methylthio)propylamine → H+ + spermidine + S-methyl-5'-thioadenosine in the CCO-CYTOSOL. S-Adenosylmethioninamine:putrescine 3-aminopropyltransferase (EC 2.5.1.16), encoded by SYNPCC7942_0628.

sulfoquinovosyl diacylglycerol biosynthesis
- UDP-alpha-D-glucose + sulfite + H+ → UDP-alpha-D-sulfoquinovopyranose + H2O in the CCO-CYTOSOL. UDP-6-sulfo-6-deoxyglucose sulfohydrolase (EC 3.13.1.1), no gene assigned.
- UDP-alpha-D-sulfoquinovopyranose + a 1,2-diacyl-sn-glycerol → an 6-sulfo-alpha-D-quinovosyl diacylglycerol + UDP + H+ in the CCO-CYTOSOL. RXN-1224 (EC 2.4.1.-), encoded by SYNPCC7942_0579.

PWY-7346, PWY-6415
- UDP-alpha-D-glucose + H2O + 2 NAD+ → 3 H+ + UDP-alpha-D-glucuronate + 2 NADH in the CCO-CYTOSOL. UDPglucose:NAD+ oxidoreductase (EC 1.1.1.22), encoded by (SYNPCC7942_0974) or (SYNPCC7942_0973).

glutathione biosynthesis
- L-cysteine + L-glutamate + ATP → H+ + gamma-L-glutamyl-L-cysteine + phosphate + ADP in the CCO-CYTOSOL. L-Glutamate:L-cysteine gamma-ligase (ADP-forming) (EC 6.3.2.2), encoded by SYNPCC7942_2253.
- glycine + gamma-L-glutamyl-L-cysteine + ATP → H+ + glutathione + phosphate + ADP in the CCO-CYTOSOL. gamma-L-Glutamyl-L-cysteine:glycine ligase (ADP-forming) (EC 6.3.2.3), encoded by SYNPCC7942_2324.

HOMOCYSDEGR-PWY, PWY-6292, ILEUSYN-PWY, BRANCHED-CHAIN-AA-SYN-PWY, PWY-3001
- (2Z)-2-aminobut-2-enoate → 2-iminobutanoate in the CCO-CYTOSOL. RXN-15121, no gene assigned.
- H+ + 2-iminobutanoate + H2O → 2-oxobutanoate + ammonium in the CCO-CYTOSOL. RXN-15123 (EC 3.5.99.-), no gene assigned.

glycolate and glyoxylate degradation II
- an oxidized electron acceptor + glycolate → a reduced electron acceptor + glyoxylate in the CCO-CYTOSOL. Glycolate dehydrogenase (EC 1.1.99.14), encoded by SYNPCC7942_1717 and SYNPCC7942_0276 and SYNPCC7942_1718.

CMP phosphorylation
- ATP + CMP → ADP + CDP in the CCO-CYTOSOL. ATP:CMP phosphotransferase (EC 2.7.4.14, 2.7.4.25), encoded by SYNPCC7942_1151.
- CDP + ATP → CTP + ADP in the CCO-CYTOSOL. ATP:nucleoside-diphosphate phosphatransferase (EC 2.7.4.6), encoded by SYNPCC7942_2497.

PWY-6894, THISYN-PWY
- 2-[(2R,5Z)-(2-carboxy-4-methylthiazol-5(2H)-ylidene]ethyl phosphate + 4-amino-2-methyl-5-diphosphomethylpyrimidine + 2 H+ → thiamin phosphate + CO2 + diphosphate in the CCO-CYTOSOL. thiamin phosphate synthase (EC 2.5.1.3), encoded by SYNPCC7942_1057.
- thiamin phosphate + ATP → thiamin diphosphate + ADP in the CCO-CYTOSOL. ATP:thiamin-phosphate phosphotransferase (EC 2.7.4.16), encoded by SYNPCC7942_2567.

PWY-7560, PWY-6892, THISYN-PWY, PYRIDOXSYN-PWY
- H+ + pyruvate + D-glyceraldehyde 3-phosphate → 1-deoxy-D-xylulose 5-phosphate + CO2 in the CCO-CYTOSOL. 1-Deoxy-D-xylulose-5-phosphate pyruvate-lyase (carboxylating) (EC 2.2.1.7), encoded by SYNPCC7942_0430.

PWY-7343, PWY-6415, SUCSYN-PWY
- H+ + alpha-D-glucopyranose 1-phosphate + UTP → UDP-alpha-D-glucose + diphosphate in the CCO-CYTOSOL. UTP:alpha-D-glucose-1-phosphate uridylyltransferase (EC 2.7.7.9, 2.7.7.64), encoded by SYNPCC7942_2101.

GDP-mannose biosynthesis
- D-mannopyranose 6-phosphate → alpha-D-mannose 1-phosphate in the CCO-CYTOSOL. D-Mannose 6-phosphate 1,6-phosphomutase (EC 5.4.2.8), encoded by SYNPCC7942_2132.
- H+ + alpha-D-mannose 1-phosphate + GTP → GDP-alpha-D-mannose + diphosphate in the CCO-CYTOSOL. 2.7.7.13-RXN, encoded by (SYNPCC7942_1608) or (SYNPCC7942_0498).

cyanate degradation
- cyanate + hydrogen carbonate + H+ → CO2 + carbamate in the CCO-CYTOSOL. Cyanate C-N-lyase (EC 4.2.1.104), encoded by SYNPCC7942_2104.
- carbamate + 2 H+ → ammonium + CO2 in the CCO-CYTOSOL. carbamate hydro-lyase, encoded by SYNPCC7942_2104.

glycine biosynthesis III
- glyoxylate + L-alanine ⇌ glycine + pyruvate in the CCO-CYTOSOL. L-Alanine:glyoxylate aminotransferase (EC 2.6.1.44), encoded by SYNPCC7942_2160.

L-alanine biosynthesis I
- pyruvate + L-valine → L-alanine + 3-methyl-2-oxobutanoate in the CCO-CYTOSOL. L-Valine:pyruvate aminotransferase (EC 2.6.1.66), encoded by SYNPCC7942_2258.
- L-alanine → D-alanine in the CCO-CYTOSOL. L-Alanine racemase (EC 5.1.1.1), encoded by SYNPCC7942_2201.

urea cycle
- H2O + L-arginine → urea + L-ornithine in the CCO-CYTOSOL. L-Arginine amidinohydrolase (EC 3.5.3.1), no gene assigned.

3,8-divinyl-chlorophyllide a biosynthesis I (aerobic, light-dependent)
- H+ + protochlorophyllide a + NADPH → chlorophyllide a + NADP+ in the CCO-CYTOSOL. NADPH-protochlorophyllide oxidoreductase (EC 1.3.1.33), encoded by SYNPCC7942_2503.

2'-deoxy-alpha-D-ribose 1-phosphate degradation
- 2-deoxy-alpha-D-ribose 1-phosphate → 2-deoxy-D-ribose 5-phosphate in the CCO-CYTOSOL. D-deoxyribose 1,5-phosphomutase (EC 5.4.2.7), no gene assigned.
- 2-deoxy-D-ribose 5-phosphate → acetaldehyde + D-glyceraldehyde 3-phosphate in the CCO-CYTOSOL. 2-deoxy-D-ribose-5-phosphate acetaldehyde-lyase (EC 4.1.2.4), encoded by SYNPCC7942_0983.

N-acetylglucosamine degradation I
- alpha-D-glucosamine 6-phosphate + H2O → beta-D-fructofuranose 6-phosphate + ammonium in the CCO-CYTOSOL. 2-amino-2-deoxy-D-glucose-6-phosphate aminohydrolase (ketol isomerizing) (EC 3.5.99.6), encoded by SYNPCC7942_1103.

HSERMETANA-PWY, HOMOSER-METSYN-PWY, MET-SAM-PWY, PWY-5347
- N5-methyl--tetrahydropteroyl tri-L-glutamate + L-homocysteine → tetrahydropteroyl tri-L-glutamate + L-methionine in the CCO-CYTOSOL. 5-methyltetrahydropteroyltri-L-glutamate:L-homocysteine S-methyltransferase (EC 2.1.1.14), encoded by SYNPCC7942_1372.

hydroxymethylpyrimidine salvage
- ATP + 4-amino-2-methyl-5-pyrimidinemethanol → H+ + ADP + 4-amino-2-methyl-5-phosphomethylpyrimidine in the CCO-CYTOSOL. ATP:4-amino-5-hydroxymethyl-2-methylpyrimidine 5-phosphotransferase (EC 2.7.1.49), encoded by SYNPCC7942_2379.

CO2 fixation into oxaloacetate (anaplerotic)
- phosphate + oxaloacetate ⇌ phosphoenolpyruvate + hydrogen carbonate in the CCO-CYTOSOL. PEP carboxylase (EC 4.1.1.31), encoded by SYNPCC7942_2252.

PWY-5941, PWY-7343, PWY-6415, SUCSYN-PWY, GLYCOGENSYNTH-PWY
- alpha-D-glucopyranose 1-phosphate ⇌ D-glucopyranose 6-phosphate in the CCO-CYTOSOL. alpha-D-Glucose 1-phosphate 1,6-phosphomutase (EC 5.4.2.2), encoded by (SYNPCC7942_0156) or (SYNPCC7942_1268).

S-methyl-5'-thioadenosine degradation II
- S-methyl-5'-thioadenosine + phosphate → adenine + S-methyl-5-thio-alpha-D-ribose 1-phosphate in the CCO-CYTOSOL. 5-METHYLTHIOADENOSINE-PHOSPHORYLASE-RXN (EC 2.4.2.28), encoded by SYNPCC7942_0923.

ethanol degradation II
- acetaldehyde + NAD+ + H2O → 2 H+ + NADH + acetate in the CCO-CYTOSOL. Acetaldehyde:NAD+ oxidoreductase (EC 1.2.1.3), encoded by SYNPCC7942_0489.

PWY-4984, ARGSYNBSUB-PWY
- L-aspartate + L-citrulline + ATP → H+ + L-arginino-succinate + diphosphate + AMP in the CCO-CYTOSOL. L-Citrulline:L-aspartate ligase (AMP-forming) (EC 6.3.4.5), encoded by SYNPCC7942_0009.
- L-arginino-succinate → L-arginine + fumarate in the CCO-CYTOSOL. N-(L-Argininosuccinate) arginie-lyase (EC 4.3.2.1), encoded by SYNPCC7942_2475.

beta-carotene biosynthesis
- all-trans-lycopene → gamma-carotene in the CCO-CYTOSOL. rxn03646 (EC 5.5.1.19), encoded by SYNPCC7942_2062.
- gamma-carotene → all-trans-beta-carotene in the CCO-CYTOSOL. rxn11574 (EC 5.5.1.19), encoded by SYNPCC7942_2062.

VALSYN-PWY, BRANCHED-CHAIN-AA-SYN-PWY, ALANINE-VALINESYN-PWY
- L-glutamate + 3-methyl-2-oxobutanoate → L-valine + 2-oxoglutarate in the CCO-CYTOSOL. L-Valine:2-oxoglutarate aminotransferase (EC 2.6.1.42), encoded by (SYNPCC7942_1335) or (SYNPCC7942_1029).

adenosylcobalamin salvage from cobalamin
- ATP + cob(I)alamin → adenosylcobalamin + PPPi in the CCO-CYTOSOL. ATP:cob(I)alamin Co-beta-adenosyltransferase (EC 2.5.1.17), encoded by (SYNPCC7942_1072) or (SYNPCC7942_0957).

PWY-5340, SO4ASSIM-PWY, SULFATE-CYS-PWY
- H+ + sulfate + ATP → adenosine 5'-phosphosulfate + diphosphate in the CCO-CYTOSOL. ATP:sulfate adenylyltransferase (EC 2.7.7.4), encoded by SYNPCC7942_0295.
- adenosine 5'-phosphosulfate + ATP → H+ + 3'-phosphoadenylyl-sulfate + ADP in the CCO-CYTOSOL. ATP:adenylylsulfate 3'-phosphotransferase (EC 2.7.1.25), encoded by SYNPCC7942_0939.

NAD phosphorylation and transhydrogenation
- NADP+ [CCO-CYTOSOL] + NADH [CCO-CYTOSOL] + H+ [CCO-PERI-BAC] → NADPH [CCO-CYTOSOL] + NAD+ [CCO-CYTOSOL] + H+ [CCO-CYTOSOL]. TRANS-RXN0-277.cp (EC 1.6.1.-), encoded by SYNPCC7942_1612 and SYNPCC7942_1610.
- NAD+ + ATP → H+ + NADP+ + ADP in the CCO-CYTOSOL. ATP:NAD+ 2'-phosphotransferase (EC 2.7.1.23), encoded by (SYNPCC7942_1865) or (SYNPCC7942_2304).

GLUCONEO-PWY, ANAGLYCOLYSIS-PWY, SUCSYN-PWY, GLYCOLYSIS, GLYCOLYSIS-E-D, PWY-5484, CALVIN-PWY, PHOTOALL-PWY
- fructose 1,6-bisphosphate ⇌ glycerone phosphate + D-glyceraldehyde 3-phosphate in the CCO-CYTOSOL. 1,6-Diphosphofructose aldolase (EC 4.1.2.13), encoded by SYNPCC7942_1443.
- 3-phospho-D-glycerate + ATP ⇌ 1,3-bisphospho-D-glycerate + ADP in the CCO-CYTOSOL. ATP:3-phospho-D-glycerate 1-phosphotransferase (EC 2.7.2.3), encoded by SYNPCC7942_1116.

O-antigen building blocks biosynthesis (E. coli)
- UDP-alpha-D-galactose → UDP-alpha-D-galactofuranose in the CCO-CYTOSOL. UDP-D-galactopyranose furanomutase (EC 5.4.99.9), no gene assigned.

L-arginine biosynthesis II (acetyl cycle)
- L-glutamate + N-acetyl-L-ornithine → N-acetyl-L-glutamate + L-ornithine in the CCO-CYTOSOL. N2-Acetyl-L-ornithine:L-glutamate N-acetyltransferase (EC 2.3.1.35), encoded by SYNPCC7942_1896.

GDP-L-fucose biosynthesis I (from GDP-D-mannose)
- H+ + NADPH + GDP-4-dehydro-6-deoxy-alpha-D-mannose → GDP-beta-L-fucose + NADP+ in the CCO-CYTOSOL. 1.1.1.271-RXN, encoded by SYNPCC7942_1700.

ENTNER-DOUDOROFF-PWY, GLYCOLYSIS-E-D
- D-gluconate 6-phosphate → 2-dehydro-3-deoxy-D-gluconate 6-phosphate + H2O in the CCO-CYTOSOL. 6-Phospho-D-gluconate hydro-lyase (EC 4.2.1.12), encoded by SYNPCC7942_0626.
- 2-dehydro-3-deoxy-D-gluconate 6-phosphate → D-glyceraldehyde 3-phosphate + pyruvate in the CCO-CYTOSOL. 2-dehydro-3-deoxy-D-gluconate-6-phosphate (EC 4.1.2.14, 4.1.2.55), encoded by SYNPCC7942_0017.

GLUCONEO-PWY, GLYCOLYSIS, GLYCOLYSIS-E-D, PWY-5484
- H2O + pyruvate + ATP → 2 H+ + phosphate + phosphoenolpyruvate + AMP in the CCO-CYTOSOL. ATP:pyruvate,water phosphotransferase (EC 2.7.9.2), encoded by SYNPCC7942_0781.

METHIONINE-DEG1-PWY, PWY-6292
- S-adenosyl-L-methionine + a demethylated methyl donor → S-adenosyl-L-homocysteine + a methylated methyl donor + H+ in the CCO-CYTOSOL. RXN-7605 (EC 2.1.1.-), no gene assigned.
- S-adenosyl-L-homocysteine + H2O → L-homocysteine + adenosine in the CCO-CYTOSOL. S-Adenosyl-L-homocysteine hydrolase (EC 3.3.1.1), encoded by SYNPCC7942_0618.

L-citrulline degradation
- 2 H+ + carbamoyl phosphate + ADP → ammonium + CO2 + ATP in the CCO-CYTOSOL. ATP:carbamate phosphotransferase (EC 2.7.2.2), no gene assigned.

CYSTSYN-PWY, SULFATE-CYS-PWY
- L-serine + acetyl-CoA → O-acetyl-L-serine + CoA in the CCO-CYTOSOL. serine O-acetyltransferase (EC 2.3.1.30), encoded by (SYNPCC7942_B2663) or (SYNPCC7942_2420).
- O-acetyl-L-serine + hydrogen sulfide → H+ + L-cysteine + acetate in the CCO-CYTOSOL. O3-Acetyl-L-serine acetate-lyase (adding hydrogen sulfide) (EC 2.5.1.47), encoded by (SYNPCC7942_0370) or (SYNPCC7942_1466) or (SYNPCC7942_B2623) or (SYNPCC7942_B2664) or (SYNPCC7942_0171).

PWY-6614, PWY-6612, FOLSYN-PWY, 1CMET2-PWY
- a 7,8-dihydrofolate + NADPH + H+ → a tetrahydrofolate + NADP+ in the CCO-CYTOSOL. 5,6,7,8-Tetrahydrofolate:NADP+ oxidoreductase (EC 1.5.1.3), no gene assigned.

PWY-5723, NONOXIPENT-PWY, PENTOSE-P-PWY
- D-sedoheptulose 7-phosphate + D-glyceraldehyde 3-phosphate ⇌ beta-D-fructofuranose 6-phosphate + D-erythrose 4-phosphate in the CCO-CYTOSOL. Sedoheptulose-7-phosphate:D-glyceraldehyde-3-phosphate (EC 2.2.1.2), encoded by SYNPCC7942_2297.

PWY-5120, PWY-5863
- isopentenyl diphosphate + (2E,6E)-farnesyl diphosphate → geranylgeranyl diphosphate + diphosphate in the CCO-CYTOSOL. trans,trans-Farnesyl-diphosphate:isopentenyl-diphosphate (EC 2.5.1.29), encoded by SYNPCC7942_0776.

PWY-6122, DENOVOPURINE2-PWY, PWY-6277
- N1-(5-phospho-beta-D-ribosyl)glycinamide + formate + ATP → H+ + N2-formyl-N1-(5-phospho-beta-D-ribosyl)glycinamide + ADP + phosphate in the CCO-CYTOSOL. glycinamide ribonucleotide transformylase (EC 2.1.2.-), encoded by (SYNPCC7942_0588) or (SYNPCC7942_0958).

PWY-6758, PWY-5382
- NAD+ + H2 ⇌ NADH + H+ in the CCO-CYTOSOL. Hydrogen:NAD+ oxidoreductase (EC 1.12.1.2), encoded by SYNPCC7942_2556 and SYNPCC7942_2555 and SYNPCC7942_0279 and SYNPCC7942_2557 and SYNPCC7942_0278.

glutathione-peroxide redox reactions
- 2 glutathione + a hydroperoxy-fatty-acyl-[lipid] → glutathione disulfide + a hydroxy-fatty-acyl-[lipid] + H2O in the CCO-CYTOSOL. 1.11.1.12-RXN, encoded by (SYNPCC7942_0437) or (SYNPCC7942_1214).
- hydrogen peroxide + 2 glutathione → glutathione disulfide + 2 H2O in the CCO-CYTOSOL. Glutathione:hydrogen-peroxide oxidoreductase (EC 1.11.1.9), encoded by (SYNPCC7942_0437) or (SYNPCC7942_1214).

P105-PWY, GLYOXDEG-PWY
- acetyl-CoA + H2O + glyoxylate → H+ + (S)-malate + CoA in the CCO-CYTOSOL. L-Malate glyoxylate-lyase (CoA-acetylating) (EC 2.3.3.9), no gene assigned.

PWY-6164, ARO-PWY, PWY-6629
- phosphoenolpyruvate + D-erythrose 4-phosphate + H2O → 3-deoxy-D-arabino-heptulosonate-7-phosphate + phosphate in the CCO-CYTOSOL. Phosphoenolpyruvate:D-erythrose-4-phosphate (EC 2.5.1.54), encoded by SYNPCC7942_2501.
- 3-deoxy-D-arabino-heptulosonate-7-phosphate → 3-dehydroquinate + phosphate in the CCO-CYTOSOL. 3-DEHYDROQUINATE-SYNTHASE-RXN (EC 4.2.3.4), encoded by SYNPCC7942_0525.